Xenobiotics metabolism in Homo sapiens
Subsystem of blankName (saracardoso/Metabolic_Models), a genome-scale metabolic model of Homo sapiens. It holds 122 reactions and 98 genes.

- benzo[a]pyrene + H+ + NADPH + O2 → benzo[a]pyrene-9,10-oxide + H2O + NADP+ in the cytosol. MAR06992 (EC 1.14.14.1), encoded by CYP3A43 or CYP3A5 or CYP2C18 or CYP1B1 or CYP2C9 or CYP2C8 or CYP1A1 or CYP3A4 or CYP3A7 or CYP2C19 or CYP3A7-CYP3A51P. KEGG R07079; MetaNetX MNXR110787.
- benzo[a]pyrene-9,10-oxide → 9-hydroxybenzo[a]pyrene in the cytosol. MAR06997, no gene assigned. KEGG R07086; MetaNetX MNXR110794.
- 9-hydroxybenzo[a]pyrene + H+ + NADPH + O2 → 9-hydroxybenzo[a]pyrene-4,5-oxide + H2O + NADP+ in the cytosol. MAR07000 (EC 1.14.14.1), encoded by CYP3A43 or CYP3A5 or CYP2C18 or CYP1B1 or CYP2C9 or CYP2C8 or CYP1A1 or CYP3A4 or CYP3A7 or CYP2C19 or CYP3A7-CYP3A51P. KEGG R07087; MetaNetX MNXR110795.
- benzo[a]pyrene + H+ + NADPH + O2 → benzo[a]pyrene-7,8-oxide + H2O + NADP+ in the cytosol. MAR06993 (EC 1.14.14.1), encoded by CYP3A43 or CYP3A5 or CYP2C18 or CYP1B1 or CYP2C9 or CYP2C8 or CYP1A1 or CYP3A4 or CYP3A7 or CYP2C19 or CYP3A7-CYP3A51P. KEGG R07080; MetaNetX MNXR110788.
- benzo[a]pyrene-7,8-oxide + H2O ⇌ benzo[a]pyrene-7,8-diol in the cytosol. MAR06996 (EC 3.3.2.9), encoded by EPHX1. KEGG R07082; MetaNetX MNXR110790.
- benzo[a]pyrene-7,8-diol + GSH + H+ → 7,8-dihydro-7-hydroxy-8-S-glutathionyl-benzo[a]pyrene + H2O in the cytosol. MAR06998 (EC 2.5.1.18), encoded by MGST1 or GSTO2 or GSTP1 or MGST2 or GSTT2 or GSTM1 or GSTM5 or GSTM3 or MGST3 or GSTO1 or GSTM4 or GSTA4 or GSTA3 or GSTA5 or GSTK1 or GSTM2 or GSTA1 or GSTA2. KEGG R07084; MetaNetX MNXR110792.
- benzo[a]pyrene-7,8-diol + H+ + NADPH + O2 → benzo[a]pyrene-7,8-dihydrodiol-9,10-oxide + H2O + NADP+ in the cytosol. MAR06999 (EC 1.14.14.1), encoded by CYP3A43 or CYP3A5 or CYP2C18 or CYP1B1 or CYP2C9 or CYP2C8 or CYP1A1 or CYP3A4 or CYP3A7 or CYP2C19 or CYP3A7-CYP3A51P. KEGG R07085; MetaNetX MNXR110793.
- benzo[a]pyrene + H+ + NADPH + O2 → benzo[a]pyrene-4,5-oxide + H2O + NADP+ in the cytosol. MAR06994 (EC 1.14.14.1), encoded by CYP3A43 or CYP3A5 or CYP2C18 or CYP1B1 or CYP2C9 or CYP2C8 or CYP1A1 or CYP3A4 or CYP3A7 or CYP2C19 or CYP3A7-CYP3A51P. KEGG R07081; MetaNetX MNXR110789.
- 4,5-dihydro-4-hydroxy-5-S-glutathionyl-benzo[a]pyrene ⇌ benzo[a]pyrene-4,5-oxide + GSH + H+ in the cytosol. MAR06995 (EC 2.5.1.18), encoded by MGST1 or GSTO2 or GSTP1 or MGST2 or GSTT2 or GSTM1 or GSTM5 or GSTM3 or MGST3 or GSTO1 or GSTM4 or GSTA4 or GSTA3 or GSTA5 or GSTK1 or GSTM2 or GSTA1 or GSTA2. KEGG R07083; MetaNetX MNXR110791.
- (1R,2S)-naphthalene 1,2-oxide + GSH → (1R)-hydroxy-(2R)-glutathionyl-1,2-dihydronaphthalene + H+ in the cytosol. MAR07003 (EC 2.5.1.18), encoded by MGST1 or GSTO2 or GSTP1 or MGST2 or GSTT2 or GSTM1 or GSTM5 or GSTM3 or MGST3 or GSTO1 or GSTM4 or GSTA4 or GSTA3 or GSTA5 or GSTK1 or GSTM2 or GSTA1 or GSTA2. KEGG R07002; MetaNetX MNXR110715.
- (1S,2R)-naphthalene 1,2-oxide + GSH → (1S)-hydroxy-(2S)-glutathionyl-1,2-dihydronaphthalene + H+ in the cytosol. MAR07013 (EC 2.5.1.18), encoded by MGST1 or GSTO2 or GSTP1 or MGST2 or GSTT2 or GSTM1 or GSTM5 or GSTM3 or MGST3 or GSTO1 or GSTM4 or GSTA4 or GSTA3 or GSTA5 or GSTK1 or GSTM2 or GSTA1 or GSTA2. KEGG R07004; MetaNetX MNXR110717.
- aflatoxin B1-exo-8,9-epoxide + GSH + H+ → aflatoxin B1-exo-8,9-epoxide-GSH in the cytosol. MAR07022 (EC 2.5.1.18), encoded by MGST1 or GSTO2 or GSTP1 or MGST2 or GSTT2 or GSTM1 or GSTM5 or GSTM3 or MGST3 or GSTO1 or GSTM4 or GSTA4 or GSTA3 or GSTA5 or GSTK1 or GSTM2 or GSTA1 or GSTA2. KEGG R09409; MetaNetX MNXR112833.
- GSH + trichloroethene → hydrochloride + S-(1,2-dichlorovinyl)glutathione in the cytosol. MAR07029 (EC 2.5.1.18), encoded by MGST1 or GSTO2 or GSTP1 or MGST2 or GSTT2 or GSTM1 or GSTM5 or GSTM3 or MGST3 or GSTO1 or GSTM4 or GSTA4 or GSTA3 or GSTA5 or GSTK1 or GSTM2 or GSTA1 or GSTA2. KEGG R07100; MetaNetX MNXR110808.
- bromobenzene-3,4-oxide + GSH + H+ → 3,4-dihydro-3-hydroxy-4-S-glutathionyl bromobenzene in the cytosol. MAR07041 (EC 2.5.1.18), encoded by MGST1 or GSTO2 or GSTP1 or MGST2 or GSTT2 or GSTM1 or GSTM5 or GSTM3 or MGST3 or GSTO1 or GSTM4 or GSTA4 or GSTA3 or GSTA5 or GSTK1 or GSTM2 or GSTA1 or GSTA2. KEGG R07069; MetaNetX MNXR110777.
- bromobenzene-2,3-oxide + GSH + H+ → 2,3-dihydro-2-S-glutathionyl-3-hydroxy bromobenzene in the cytosol. MAR07050 (EC 2.5.1.18), encoded by MGST1 or GSTO2 or GSTP1 or MGST2 or GSTT2 or GSTM1 or GSTM5 or GSTM3 or MGST3 or GSTO1 or GSTM4 or GSTA4 or GSTA3 or GSTA5 or GSTK1 or GSTM2 or GSTA1 or GSTA2. KEGG R07070; MetaNetX MNXR110778.
- 1-nitronaphthalene-5,6-oxide + GSH + H+ → 1-nitro-5-hydroxy-6-glutathionyl-5,6-dihydronaphthalene in the cytosol. MAR07079 (EC 2.5.1.18), encoded by MGST1 or GSTO2 or GSTP1 or MGST2 or GSTT2 or GSTM1 or GSTM5 or GSTM3 or MGST3 or GSTO1 or GSTM4 or GSTA4 or GSTA3 or GSTA5 or GSTK1 or GSTM2 or GSTA1 or GSTA2. KEGG R07025; MetaNetX MNXR110737.
- 1-nitronaphthalene-5,6-oxide + GSH + H+ → 1-nitro-5-glutathionyl-6-hydroxy-5,6-dihydronaphthalene in the cytosol. MAR07080 (EC 2.5.1.18), encoded by MGST1 or GSTO2 or GSTP1 or MGST2 or GSTT2 or GSTM1 or GSTM5 or GSTM3 or MGST3 or GSTO1 or GSTM4 or GSTA4 or GSTA3 or GSTA5 or GSTK1 or GSTM2 or GSTA1 or GSTA2. KEGG R07026; MetaNetX MNXR110738.
- 1-nitronaphthalene-7,8-oxide + GSH + H+ → 1-nitro-7-hydroxy-8-glutathionyl-7,8-dihydronaphthalene in the cytosol. MAR07083 (EC 2.5.1.18), encoded by MGST1 or GSTO2 or GSTP1 or MGST2 or GSTT2 or GSTM1 or GSTM5 or GSTM3 or MGST3 or GSTO1 or GSTM4 or GSTA4 or GSTA3 or GSTA5 or GSTK1 or GSTM2 or GSTA1 or GSTA2. KEGG R07023; MetaNetX MNXR110735.
- 1-nitronaphthalene-7,8-oxide + GSH + H+ → 1-nitro-7-glutathionyl-8-hydroxy-7,8-dihydronaphthalene in the cytosol. MAR07084 (EC 2.5.1.18), encoded by MGST1 or GSTO2 or GSTP1 or MGST2 or GSTT2 or GSTM1 or GSTM5 or GSTM3 or MGST3 or GSTO1 or GSTM4 or GSTA4 or GSTA3 or GSTA5 or GSTK1 or GSTM2 or GSTA1 or GSTA2. KEGG R07024; MetaNetX MNXR110736.
- 2,2-dichloroacetaldehyde + GSH + H+ → S-(2,2-dichloro-1-hydroxy)ethyl glutathione in the cytosol. MAR07089 (EC 2.5.1.18), encoded by MGST1 or GSTO2 or GSTP1 or MGST2 or GSTT2 or GSTM1 or GSTM5 or GSTM3 or MGST3 or GSTO1 or GSTM4 or GSTA4 or GSTA3 or GSTA5 or GSTK1 or GSTM2 or GSTA1 or GSTA2. KEGG R07091; MetaNetX MNXR110799.
- 2-bromoacetaldehyde + GSH → 2 H+ + hydrobromic acid + S-(formylmethyl)glutathione in the cytosol. MAR07100 (EC 2.5.1.18), encoded by MGST1 or GSTO2 or GSTP1 or MGST2 or GSTT2 or GSTM1 or GSTM5 or GSTM3 or MGST3 or GSTO1 or GSTM4 or GSTA4 or GSTA3 or GSTA5 or GSTK1 or GSTM2 or GSTA1 or GSTA2. KEGG R07116; MetaNetX MNXR110824.
- 3 H+ + S-(formylmethyl)glutathione → S-(2-hydroxyethyl)glutathione in the cytosol. MAR07106, no gene assigned. KEGG R07120; MetaNetX MNXR110828.
- 1,2-dibromoethane + GSH → glutathione episulfonium ion + 2 H+ + 2 hydrobromic acid in the cytosol. MAR07103, encoded by MGST1 or GSTO2 or GSTP1 or MGST2 or GSTT2 or GSTT2B or GSTM1 or GSTM5 or GSTM3 or MGST3 or GSTO1 or GSTM4 or GSTA4 or GSTA3 or GSTA5 or GSTK1 or GSTM2 or GSTA1 or GSTA2. KEGG R07113; MetaNetX MNXR110821. Closed in the default model.
- glutathione episulfonium ion + H2O → S-(2-hydroxyethyl)glutathione in the cytosol. MAR07104, no gene assigned. KEGG R07117; MetaNetX MNXR110825. Closed in the default model.
- H+ + NADPH + naphthalene + O2 → (1R,2S)-naphthalene 1,2-oxide + H2O + NADP+ in the cytosol. MAR07001 (EC 1.14.14.1), encoded by CYP3A43 or CYP3A5 or CYP2C18 or CYP1B1 or CYP2C9 or CYP2C8 or CYP1A1 or CYP3A4 or CYP3A7 or CYP2C19 or CYP3A7-CYP3A51P. KEGG R07000; MetaNetX MNXR110713. Closed in the default model.
- (1R,2S)-naphthalene 1,2-oxide + H2O → 1,2-dihydronaphthalene-1,2-diol in the cytosol. MAR07004 (EC 3.3.2.9), encoded by EPHX1. KEGG R07013; MetaNetX MNXR110726.
- 1,2-dihydronaphthalene-1,2-diol + NADP+ → H+ + NADPH + naphthalene-1,2-diol in the cytosol. MAR07005 (EC 1.3.1.20), encoded by DHDH or AKR1C2 or AKR1C1 or AKR1C3 or AKR1C4. KEGG R07015; MetaNetX MNXR97389.
- naphthalene-1,2-diol → 1,2-naphthoquinone + 2 H+ in the cytosol. MAR07006, no gene assigned. KEGG R07017; MetaNetX MNXR110729.
- 1,2-dihydronaphthalene-1,2-diol + H+ + NADPH + O2 → 1,2-dihydroxy-3,4-epoxy-1,2,3,4-tetrahydronaphthalene + H2O + NADP+ in the cytosol. MAR07007, no gene assigned. KEGG R07016; MetaNetX MNXR110728.
- (1R,2S)-naphthalene 1,2-oxide → 1-naphthol in the cytosol. MAR07008, no gene assigned. KEGG R07009; MetaNetX MNXR110722.
- 1-naphthol + H+ + NADPH + O2 → 1,4-dihydroxynaphthalene + H2O + NADP+ in the cytosol. MAR07009, no gene assigned. KEGG R07018; MetaNetX MNXR110730.
- 1,4-dihydroxynaphthalene → 1,4-naphthoquinone + 2 H+ in the cytosol. MAR07010, no gene assigned. KEGG R07019; MetaNetX MNXR110731.
- (1R,2S)-naphthalene 1,2-oxide → 2-naphthol in the cytosol. MAR07011, no gene assigned. KEGG R07011; MetaNetX MNXR110724. Closed in the default model.
- 2-naphthol + H+ + NADPH + O2 → H2O + NADP+ + naphthalene-1,2-diol in the cytosol. MAR07012, no gene assigned. KEGG R07020; MetaNetX MNXR110732. Closed in the default model.
- H+ + NADPH + naphthalene + O2 → (1S,2R)-naphthalene 1,2-oxide + H2O + NADP+ in the cytosol. MAR07002 (EC 1.14.14.1), encoded by CYP3A43 or CYP3A5 or CYP2C18 or CYP1B1 or CYP2C9 or CYP2C8 or CYP1A1 or CYP3A4 or CYP3A7 or CYP2C19 or CYP3A7-CYP3A51P. KEGG R07001; MetaNetX MNXR110714.
- (1S,2R)-naphthalene 1,2-oxide + H2O → 1,2-dihydronaphthalene-1,2-diol in the cytosol. MAR07014 (EC 3.3.2.9), encoded by EPHX1. KEGG R07014; MetaNetX MNXR110727.
- (1S,2R)-naphthalene 1,2-oxide → 1-naphthol in the cytosol. MAR07015, no gene assigned. KEGG R07010; MetaNetX MNXR110723. Closed in the default model.
- (1S,2R)-naphthalene 1,2-oxide → 2-naphthol in the cytosol. MAR07016, no gene assigned. KEGG R07012; MetaNetX MNXR110725. Closed in the default model.
- aflatoxin B1 + H+ + NADPH + O2 → aflatoxin Q1 + H2O + NADP+ in the cytosol. MAR07017 (EC 1.14.14.1), encoded by CYP3A43 or CYP3A5 or CYP2C18 or CYP1B1 or CYP2C9 or CYP2C8 or CYP1A1 or CYP3A4 or CYP3A7 or CYP2C19. KEGG R09404; MetaNetX MNXR112828.
- aflatoxin B1 + H+ + NADPH + O2 → aflatoxin M1 + H2O + NADP+ in the cytosol. MAR07018 (EC 1.14.14.1), encoded by CYP1A2. KEGG R09405; MetaNetX MNXR112829.
- aflatoxin M1 + H+ + NADPH + O2 ⇌ aflatoxin M1-8,9-epoxide + H2O + NADP+ in the cytosol. MAR07019 (EC 1.14.14.1), encoded by CYP3A43 or CYP3A5 or CYP2C18 or CYP1B1 or CYP2C9 or CYP2C8 or CYP1A1 or CYP3A4 or CYP3A7 or CYP2C19. KEGG R09406; MetaNetX MNXR112830.
- aflatoxin B1 + H+ + NADPH + O2 → aflatoxin B1-endo-8,9-epoxide + H2O + NADP+ in the cytosol. MAR07020 (EC 1.14.14.1), encoded by CYP1A2. KEGG R09407; MetaNetX MNXR112831.
- aflatoxin B1 + H+ + NADPH + O2 → aflatoxin B1-exo-8,9-epoxide + H2O + NADP+ in the cytosol. MAR07021 (EC 1.14.14.1), encoded by CYP3A43 or CYP3A5 or CYP2C18 or CYP1B1 or CYP2C9 or CYP2C8 or CYP1A1 or CYP3A4 or CYP3A7 or CYP2C19 or CYP3A7-CYP3A51P. KEGG R09408; MetaNetX MNXR112832. Closed in the default model.
- aflatoxin B1-exo-8,9-epoxide + H2O → aflatoxin B1 diol in the cytosol. MAR07023 (EC 3.3.2.9), encoded by EPHX1. KEGG R09410; MetaNetX MNXR112834.
- aflatoxin B1 diol → aflatoxin B1 dialdehyde + H+ in the cytosol. MAR07024, no gene assigned. KEGG R09411; MetaNetX MNXR112835.
- aflatoxin B1 dialdehyde + 2 H+ → 1,2,3,4-tetrahydro-alpha,7-dihydroxy-beta-(hydroxymethyl)-9-methoxy-3,4-dioxocyclopenta[c][1]benzopyran-6-propanal in the cytosol. MAR07025 (EC 1.1.1.11), encoded by AKR7A2 or AKR7A3. KEGG R09412; MetaNetX MNXR112836.
- 1,2,3,4-tetrahydro-alpha,7-dihydroxy-beta-(hydroxymethyl)-9-methoxy-3,4-dioxocyclopenta[c][1]benzopyran-6-propanal + 3 H+ → 6-[2,3-dihydroxy-1-(hydroxymethyl)propyl]-1,2-dihydro-7-hydroxy-9-methoxy-cyclopenta[c][1]benzopyran-3,4-dione in the cytosol. MAR07026 (EC 1.1.1.11), encoded by AKR7A2 or AKR7A3. KEGG R09414; MetaNetX MNXR112838.
- aflatoxin B1 dialdehyde + 2 H+ → alpha-(1,2-dihydroxyethyl)-1,2,3,4-tetrahydro-7-hydroxy-9-methoxy-3,4-dioxocyclopenta[c][1]benzopyran-6-acetaldehyde in the cytosol. MAR07027 (EC 1.1.1.11), encoded by AKR7A2 or AKR7A3. KEGG R09413; MetaNetX MNXR112837. Closed in the default model.
- alpha-(1,2-dihydroxyethyl)-1,2,3,4-tetrahydro-7-hydroxy-9-methoxy-3,4-dioxocyclopenta[c][1]benzopyran-6-acetaldehyde + 3 H+ → 6-[2,3-dihydroxy-1-(hydroxymethyl)propyl]-1,2-dihydro-7-hydroxy-9-methoxy-cyclopenta[c][1]benzopyran-3,4-dione in the cytosol. MAR07028 (EC 1.1.1.11), encoded by AKR7A2 or AKR7A3. KEGG R09415; MetaNetX MNXR112839. Closed in the default model.
- H+ + NADPH + O2 + trichloroethene → H2O + NADP+ + TAG epoxide in the cytosol. MAR07030 (EC 1.14.14.1), encoded by CYP3A43 or CYP3A5 or CYP2C18 or CYP1B1 or CYP2C9 or CYP2C8 or CYP1A1 or CYP3A4 or CYP3A7 or CYP2C19 or CYP3A7-CYP3A51P. KEGG R07098; MetaNetX MNXR110806.
- TAG epoxide → dichloroacetyl chloride in the cytosol. MAR07031, no gene assigned. KEGG R07102; MetaNetX MNXR110810.
- dichloroacetyl chloride + 2 NADPH + O2 → chloride + dichloroacetate + H2O + 2 NADP+ in the cytosol. MAR07032, no gene assigned. KEGG R07103; MetaNetX MNXR110811.
- H+ + NADPH + O2 + trichloroethene → chloral + H2O + NADP+ in the cytosol. MAR07033 (EC 1.14.14.1), encoded by CYP3A43 or CYP3A5 or CYP2C18 or CYP1B1 or CYP2C9 or CYP2C8 or CYP1A1 or CYP3A4 or CYP3A7 or CYP2C19 or CYP3A7-CYP3A51P. KEGG R07099; MetaNetX MNXR110807.
- chloral + H2O → chloral hydrate in the cytosol. MAR07034, no gene assigned. KEGG R07101; MetaNetX MNXR110809.
- chloral hydrate + NAD+ → 2 H+ + NADH + trichloroacetate in the cytosol. MAR07035 (EC 1.2.1.5), encoded by ALDH3B1 or ALDH3A1 or ALDH3B2 or ALDH1A3. KEGG R07104; MetaNetX MNXR110812. Closed in the default model.
- NADPH + trichloroacetate → chloride + dichloroacetate + NADP+ in the cytosol. MAR07037, no gene assigned. KEGG R07123; MetaNetX MNXR110830. Closed in the default model.
- chloral hydrate + H+ + NADH → H2O + NAD+ + trichloroethanol in the cytosol. MAR07038 (EC 1.1.1.1), encoded by ADHFE1 or ADH6 or ADH1A or ADH7 or ADH1B or ADH5 or ADH4 or ADH1C. KEGG R07105; MetaNetX MNXR110813.
- H+ + 2 NADPH + 2 O2 + trichloroethanol → 3 H2O + 2 NADP+ + trichloroacetate in the cytosol. MAR07036 (EC 1.14.14.1), encoded by CYP3A43 or CYP3A5 or CYP2C18 or CYP1B1 or CYP2C9 or CYP2C8 or CYP1A1 or CYP3A4 or CYP3A7 or CYP2C19 or CYP3A7-CYP3A51P. KEGG R07107; MetaNetX MNXR110815. Closed in the default model.
- trichloroethanol + UDP-glucuronate → H+ + trichloroethanol glucuronide + UDP in the cytosol. MAR07039 (EC 2.4.1.17), encoded by UGT2B10 or UGT2A3 or UGT2B28 or UGT3A1 or UGT2B4 or UGT1A6 or UGT3A2 or UGT2B7 or UGT2A1 or UGT2B15 or UGT2B17 or UGT2B11 or UGT1A5 or UGT1A9 or UGT1A1 or UGT1A8 or UGT1A10 or UGT1A3 or UGT1A7 or UGT1A4. KEGG R07106; MetaNetX MNXR110814.
- bromobenzene + H+ + NADPH + O2 → bromobenzene-3,4-oxide + H2O + NADP+ in the cytosol. MAR07040 (EC 1.14.14.1), encoded by CYP3A43 or CYP3A5 or CYP2C18 or CYP1B1 or CYP2C9 or CYP2C8 or CYP1A1 or CYP3A4 or CYP3A7 or CYP2C19 or CYP3A7-CYP3A51P. KEGG R07066; MetaNetX MNXR110774.
- bromobenzene-3,4-oxide + H2O → bromobenzene-3,4-dihydrodiol in the cytosol. MAR07042 (EC 3.3.2.9), encoded by EPHX1. KEGG R07071; MetaNetX MNXR110779.
- bromobenzene-3,4-dihydrodiol → 4-bromocatechol + 2 H+ in the cytosol. MAR07047, no gene assigned. KEGG R07078; MetaNetX MNXR110786.
- 4-bromocatechol → 4-bromo-3,5-cyclohexadiene-1,2-dione + 2 H+ in the cytosol. MAR07046, no gene assigned. KEGG R07077; MetaNetX MNXR110785.
- bromobenzene-3,4-oxide → 4-bromophenol in the cytosol. MAR07043, no gene assigned. KEGG R07073; MetaNetX MNXR110781. Closed in the default model.
- 4-bromophenol + H+ + NADPH + O2 → 4-bromophenol-2,3-epoxide + H2O + NADP+ in the cytosol. MAR07044 (EC 1.14.14.1), encoded by CYP2E1. KEGG R07075; MetaNetX MNXR110783. Closed in the default model.
- 4-bromophenol-2,3-epoxide → 4-bromocatechol in the cytosol. MAR07045, no gene assigned. KEGG R07076; MetaNetX MNXR110784. Closed in the default model.
- bromobenzene + H+ + NADPH + O2 ⇌ bromobenzene-2,3-oxide + H2O + NADP+ in the cytosol. MAR07048 (EC 1.14.14.1), encoded by CYP3A43 or CYP3A5 or CYP2C18 or CYP1B1 or CYP2C9 or CYP2C8 or CYP1A1 or CYP3A4 or CYP3A7 or CYP2C19 or CYP3A7-CYP3A51P. KEGG R07068; MetaNetX MNXR110776.
- 2-bromophenol ⇌ bromobenzene-2,3-oxide in the cytosol. MAR07049, no gene assigned. KEGG R07074; MetaNetX MNXR110782.
- 7,12-dimethylbenz[a]anthracene + H+ + NADPH + O2 → 1a,11b-dihydro-4,9-dimethylbenz[a]anthra[3,4-b]oxirene + H2O + NADP+ in the cytosol. MAR07052 (EC 1.14.14.1), encoded by CYP1B1. KEGG R09416; MetaNetX MNXR112840.
- 1a,11b-dihydro-4,9-dimethylbenz[a]anthra[3,4-b]oxirene + H2O → trans-3,4-dihydro-3,4-dihydroxy-7,12-dimethylbenz[a]anthracene in the cytosol. MAR07055 (EC 3.3.2.9), encoded by EPHX1. KEGG R09417; MetaNetX MNXR112841.
- H+ + NADPH + O2 + trans-3,4-dihydro-3,4-dihydroxy-7,12-dimethylbenz[a]anthracene → (1aalpha,2beta,3alpha,11calpha)-1a,2,3,11c-tetrahydro-6,11-dimethylbenzo[6,7]phenanthro[3,4-b]oxirene-2,3-diol + H2O + NADP+ in the cytosol. MAR07056 (EC 1.14.14.1), encoded by CYP3A43 or CYP3A5 or CYP2C18 or CYP1B1 or CYP2C9 or CYP2C8 or CYP1A1 or CYP3A4 or CYP3A7 or CYP2C19 or CYP3A7-CYP3A51P. KEGG R09418; MetaNetX MNXR112842.
- 7,12-dimethylbenz[a]anthracene + H+ + NADPH + O2 → 7-hydroxymethyl-12-methylbenz[a]anthracene + H2O + NADP+ in the cytosol. MAR07053 (EC 1.14.14.1), encoded by CYP3A43 or CYP3A5 or CYP2C18 or CYP1B1 or CYP2C9 or CYP2C8 or CYP1A1 or CYP3A4 or CYP3A7 or CYP2C19. KEGG R09441; MetaNetX MNXR112864.
- 7-hydroxymethyl-12-methylbenz[a]anthracene + PAPS → 7-hydroxymethyl-12-methylbenz[a]anthracene sulfate + PAP in the cytosol. MAR07057 (EC 2.8.2.14), encoded by SULT2A1. KEGG R09444; MetaNetX MNXR112867.
- 7,12-dimethylbenz[a]anthracene + H+ + NADPH + O2 → 7,12-dimethylbenz[a]anthracene 5,6-oxide + H2O + NADP+ in the cytosol. MAR07054 (EC 1.14.14.1), encoded by CYP3A43 or CYP3A5 or CYP2C18 or CYP1B1 or CYP2C9 or CYP2C8 or CYP1A1 or CYP3A4 or CYP3A7 or CYP2C19 or CYP3A7-CYP3A51P. KEGG R09442; MetaNetX MNXR112865.
- 7,12-dimethylbenz[a]anthracene 5,6-oxide + H2O → trans-5,6-dihydro-5,6-dihydroxy-7,12-dimethylbenz[a]anthracene in the cytosol. MAR07058 (EC 3.3.2.9), encoded by EPHX1. KEGG R09443; MetaNetX MNXR112866.
- 4-(n-nitrosomethylamino)-1-(3-pyridyl)-1-butanone + H+ + NADPH → 4-(methylnitrosamino)-1-(3-pyridyl)-1-butanol + NADP+ in the cytosol. MAR07059 (EC 1.1.1.146, 1.1.1.184, 1.3.1.20), encoded by DHDH or HSD11B1 or AKR1C2 or CBR1 or CBR3 or AKR1C1 or AKR1C3 or AKR1C4. KEGG R09420; MetaNetX MNXR112844.
- 4-(methylnitrosamino)-1-(3-pyridyl)-1-butanol + H+ + NADPH + O2 → 1-(methylnitrosoamino)-4-(3-pyridinyl)-1,4-butanediol + H2O + NADP+ in the cytosol. MAR07063, encoded by CYP2A13. KEGG R09424; MetaNetX MNXR112848.
- 1-(methylnitrosoamino)-4-(3-pyridinyl)-1,4-butanediol → 5-(3-pyridyl)-2-hydroxytetrahydrofuran + N-nitrosomethanamine in the cytosol. MAR07073, no gene assigned. KEGG R09434; MetaNetX MNXR112858.
- 5-(3-pyridyl)-2-hydroxytetrahydrofuran + NADPH + O2 → gamma-hydroxy-3-pyridinebutanoate + H2O + NADP+ in the cytosol. MAR07074, no gene assigned. KEGG R09439; MetaNetX MNXR112862.
- 4-(methylnitrosamino)-1-(3-pyridyl)-1-butanol + H+ + NADPH + O2 → alpha-[3-[(hydroxymethyl)nitrosoamino]propyl]-3-pyridinemethanol + H2O + NADP+ in the cytosol. MAR07064, encoded by CYP2A13. KEGG R09425; MetaNetX MNXR112849. Closed in the default model.
- alpha-[3-[(hydroxymethyl)nitrosoamino]propyl]-3-pyridinemethanol → alpha-[3-(nitrosoamino)propyl]-3-pyridinemethanol + formaldehyde in the cytosol. MAR07077, no gene assigned. KEGG R09432; MetaNetX MNXR112856. Closed in the default model.
- alpha-[3-(nitrosoamino)propyl]-3-pyridinemethanol → 1-(3-pyridinyl)-1,4-butanediol + nitrogen in the cytosol. MAR07075, no gene assigned. KEGG R09436; MetaNetX MNXR112860. Closed in the default model.
- 1-(3-pyridinyl)-1,4-butanediol + NADPH + O2 → gamma-hydroxy-3-pyridinebutanoate + 2 H+ + H2O + NADP+ in the cytosol. MAR07076, no gene assigned. KEGG R09440; MetaNetX MNXR112863. Closed in the default model.
- 4-(methylnitrosamino)-1-(3-pyridyl)-1-butanol + UDP-glucuronate → 4-(methylnitrosamino)-1-(3-pyridyl)-1-butanol glucuronide + UDP in the cytosol. MAR07065 (EC 2.4.1.17), encoded by UGT2B10 or UGT2A3 or UGT2B28 or UGT3A1 or UGT2B4 or UGT1A6 or UGT3A2 or UGT2B7 or UGT2A1 or UGT2B15 or UGT2B17 or UGT2B11 or UGT1A5 or UGT1A9 or UGT1A1 or UGT1A8 or UGT1A10 or UGT1A3 or UGT1A7 or UGT1A4. KEGG R09426; MetaNetX MNXR112850.
- 4-(methylnitrosamino)-1-(3-pyridyl)-1-butanol + UDP-glucuronate → NNAL-N-glucuronide + UDP in the cytosol. MAR07066 (EC 2.4.1.17), encoded by UGT2B10 or UGT2A3 or UGT2B28 or UGT3A1 or UGT2B4 or UGT1A6 or UGT3A2 or UGT2B7 or UGT2A1 or UGT2B15 or UGT2B17 or UGT2B11 or UGT1A5 or UGT1A9 or UGT1A1 or UGT1A8 or UGT1A10 or UGT1A3 or UGT1A7 or UGT1A4. KEGG R09427; MetaNetX MNXR112851.
- 4-(methylnitrosamino)-1-(3-pyridyl)-1-butanol + H+ + NADPH + O2 → 4-(methylnitrosamino)-1-(3-pyridyl-N-oxide)-1-butanol + H2O + NADP+ in the cytosol. MAR07067, no gene assigned. KEGG R09430; MetaNetX MNXR112854.
- 4-(n-nitrosomethylamino)-1-(3-pyridyl)-1-butanone + H+ + NADPH + O2 → 4-[(hydroxymethyl)nitrosoamino]-1-(3-pyridinyl)-1-butanone + H2O + NADP+ in the cytosol. MAR07060 (EC 1.14.14.1), encoded by CYP3A43 or CYP3A5 or CYP2C18 or CYP1B1 or CYP2C9 or CYP2C8 or CYP1A1 or CYP3A4 or CYP3A7 or CYP2C19 or CYP3A7-CYP3A51P. KEGG R09421; MetaNetX MNXR112845.
- 4-[(hydroxymethyl)nitrosoamino]-1-(3-pyridinyl)-1-butanone → 4-(nitrosoamino)-1-(3-pyridinyl)-1-butanone + formaldehyde in the cytosol. MAR07068, no gene assigned. KEGG R09431; MetaNetX MNXR112855.
- 4-(nitrosoamino)-1-(3-pyridinyl)-1-butanone → 4-hydroxy-1-(3-pyridinyl)-1-butanone + nitrogen in the cytosol. MAR07069, no gene assigned. KEGG R09435; MetaNetX MNXR112859.
- 4-hydroxy-1-(3-pyridinyl)-1-butanone + NADPH + O2 → 3-succinoylpyridine + H+ + H2O + NADP+ in the cytosol. MAR07070, no gene assigned. KEGG R09438; MetaNetX MNXR112861.
- 4-(n-nitrosomethylamino)-1-(3-pyridyl)-1-butanone + H+ + NADPH + O2 → 4-hydroxy-4-(methylnitrosoamino)-1-(3-pyridinyl)-1-butanone + H2O + NADP+ in the cytosol. MAR07061 (EC 1.14.14.1), encoded by CYP2D6 or CYP2E1 or CYP2A13 or CYP2A7 or CYP2A6. KEGG R09423; MetaNetX MNXR112847. Closed in the default model.
- 4-hydroxy-4-(methylnitrosoamino)-1-(3-pyridinyl)-1-butanone → 4-oxo-1-(3-pyridyl)-1-butanone + N-nitrosomethanamine in the cytosol. MAR07071, no gene assigned. KEGG R09433; MetaNetX MNXR112857. Closed in the default model.
- 4-oxo-1-(3-pyridyl)-1-butanone + H+ + NADPH + O2 → 3-succinoylpyridine + H2O + NADP+ in the cytosol. MAR07072, no gene assigned. KEGG R09437. Closed in the default model.
- 4-(n-nitrosomethylamino)-1-(3-pyridyl)-1-butanone + H+ + NADPH + O2 → 4-(methylnitrosamino)-1-(1-oxido-3-pyridinyl)-1-butanone + H2O + NADP+ in the cytosol. MAR07062, no gene assigned. KEGG R09429; MetaNetX MNXR112853.
- 1-nitronaphthalene + 2 H+ + NADPH + O2 → 1-nitronaphthalene-5,6-oxide + H2O + NADP+ in the cytosol. MAR07078 (EC 1.14.14.1), encoded by CYP3A43 or CYP3A5 or CYP2C18 or CYP1B1 or CYP2C9 or CYP2C8 or CYP1A1 or CYP3A4 or CYP3A7 or CYP2C19 or CYP3A7-CYP3A51P. KEGG R07022; MetaNetX MNXR110734.
- 1-nitronaphthalene-5,6-oxide + H2O → 1-nitro-5,6-dihydroxy-dihydronaphthalene in the cytosol. MAR07081 (EC 3.3.2.9), encoded by EPHX1. KEGG R07027; MetaNetX MNXR110739.
- 1-nitronaphthalene + 2 H+ + NADPH + O2 → 1-nitronaphthalene-7,8-oxide + H2O + NADP+ in the cytosol. MAR07082 (EC 1.14.14.1), encoded by CYP3A43 or CYP3A5 or CYP2C18 or CYP1B1 or CYP2C9 or CYP2C8 or CYP1A1 or CYP3A4 or CYP3A7 or CYP2C19 or CYP3A7-CYP3A51P. KEGG R07021; MetaNetX MNXR110733.
- 1-nitronaphthalene + 3 H+ → 1-nitrosonaphthalene + H2O in the cytosol. MAR07085, no gene assigned. KEGG R07028; MetaNetX MNXR110740.
- 1-nitrosonaphthalene + 2 H+ → N-hydroxy-1-aminonaphthalene in the cytosol. MAR07086, no gene assigned. KEGG R07029; MetaNetX MNXR110741.
- 2 H+ + N-hydroxy-1-aminonaphthalene → 1-naphthylamine + H2O in the cytosol. MAR07087, no gene assigned. KEGG R07030; MetaNetX MNXR110742.
- 1,1-dichloroethylene + H+ + NADPH + O2 → 2,2-dichloroacetaldehyde + H2O + NADP+ in the cytosol. MAR07088 (EC 1.14.14.1), encoded by CYP3A43 or CYP3A5 or CYP2C18 or CYP1B1 or CYP2C9 or CYP2C8 or CYP1A1 or CYP3A4 or CYP3A7 or CYP2C19 or CYP3A7-CYP3A51P. KEGG R07088; MetaNetX MNXR110796.
- 2,2-dichloroacetaldehyde + H2O → 2,2-dichloro-1,1-ethanediol in the cytosol. MAR07090, no gene assigned. KEGG R07095; MetaNetX MNXR110803.
- 1,2-dibromoethane + NADPH + O2 → 2-bromoacetaldehyde + H2O + hydrobromic acid + NADP+ in the cytosol. MAR07099 (EC 1.14.14.1), encoded by CYP2E1. KEGG R07112; MetaNetX MNXR110820.
- PAPS + PNP → 4-nitrophenyl-sulfate + H+ + PAP in the cytosol. MAR07688 (EC 2.8.2.1), encoded by SULT1A1 or SULT1A2 or SULT1A4 or SULT1A3. MetaNetX MNXR95042. Closed in the default model.
- debrisoquin + H+ + NADPH + O2 → 4-hydroxy-debrisoquine + H2O + NADP+ in the cytosol. MAR08032 (EC 1.14.13.-), encoded by CYP2C9 or CYP2C19. MetaNetX MNXR102280.
- H+ + NADPH + O2 + PNP → 4-nitrocatechol + H2O + NADP+ in the cytosol. MAR08034 (EC 1.14.13.-), encoded by CYP2E1. MetaNetX MNXR102281. Closed in the default model.
- H+ + lauric acid + NADPH + O2 → 12-hydroxydodecanoic acid + H2O + NADP+ in the cytosol. MAR08036 (EC 1.14.15.3), encoded by CYP4A22 or CYP4A11. MetaNetX MNXR99233. Closed in the default model.
- H+ + myristic acid + NADPH + O2 → 14-hydroxytetradecanoic acid + H2O + NADP+ in the cytosol. MAR08037 (EC 1.14.15.3), encoded by CYP4A22 or CYP4A11. MetaNetX MNXR99236. Closed in the default model.
- H+ + NADPH + O2 + palmitate → 16-hydroxyhexadecanoic acid + H2O + NADP+ in the cytosol. MAR08038 (EC 1.14.15.3), encoded by CYP4A22 or CYP4A11. KEGG R09451; MetaNetX MNXR99233.
- coumarin + H+ + NADPH + O2 → H2O + NADP+ + umbelliferone in the cytosol. MAR08040 (EC 1.14.14.1), encoded by CYP2A13 or CYP2A7 or CYP2A6. MetaNetX MNXR102272. Closed in the default model.
- antipyrine + H+ + NADPH + 0.5 O2 → edaravone + methanol + NADP+ in the cytosol. MAR08043 (EC 1.14.14.1), encoded by CYP2C18. MetaNetX MNXR102273.
- H+ + NADPH + O2 + omeprazole → 5-hydroxy-omeprazole + H2O + NADP+ in the cytosol. MAR08046 (EC 1.14.13.-), encoded by CYP2C19. MetaNetX MNXR102274.
- H+ + NADPH + O2 + paclitaxel → 6-hydroxypaclitaxel + H2O + NADP+ in the cytosol. MAR08049 (EC 1.14.14.1), encoded by CYP2C8. MetaNetX MNXR102275. Closed in the default model.
- H+ + NADPH + O2 + tolbutamide → 4-hydroxy-tolbutamide + H2O + NADP+ in the cytosol. MAR08052 (EC 1.14.13.-), encoded by CYP2C9. MetaNetX MNXR102276. Closed in the default model.
- H+ + NADPH + nifedipine + O2 → H2O + hydroxy-nifedipine + NADP+ in the cytosol. MAR08055 (EC 1.14.13.32), encoded by CYP3A4. MetaNetX MNXR102284. Closed in the default model.
- ebastine + H+ + NADPH + O2 → H2O + hydroxylated-ebastine + NADP+ in the endoplasmic reticulum. MAR08059 (EC 1.14.14.1), encoded by CYP4F12. MetaNetX MNXR102292. Closed in the default model.
- H+ + limonene + NADPH + O2 → (-)-trans-carveol + H2O + NADP+ in the cytosol. MAR08596 (EC 1.14.13.80), encoded by CYP2C9 or CYP2C19. MetaNetX MNXR102277.
- H+ + limonene + NADPH + O2 → H2O + NADP+ + perillyl alcohol in the cytosol. MAR08598, encoded by CYP2C9 or CYP2C19. MetaNetX MNXR102278. Closed in the default model.
- (+)-alpha-pinene + H+ + NADPH + O2 → alpha-pinene-oxide + H2O + NADP+ in the cytosol. MAR08601, encoded by CYP2C9 or CYP2C19. MetaNetX MNXR102279. Closed in the default model.
- 4-nitrophenyl-phosphate + H2O → Pi + PNP in the extracellular. MAR09569 (EC 3.1.3.1, 3.1.3.2, 3.1.3.41), encoded by ALDH3B1 or ACP3 or ACP5 or ACP2 or ACP4 or ACP1 or PXYLP1 or ALPL or ACP6 or ALPP or ALPG or ALPI or ALDH1A3. PMID 11797369, 1730777, 388794. KEGG R03024; MetaNetX MNXR105353, MNXR107896. Closed in the default model.
Boundary reactions, extracellular, closed by default: lovastatin-hydroxyacid form; pitavastatin-M13.

Genes: CYP3A43, CYP3A5, CYP2C18, CYP1B1, CYP2C9, CYP2C8, CYP1A1, CYP3A4, CYP3A7, CYP2C19, CYP3A7-CYP3A51P, MGST1, GSTO2, GSTP1, MGST2, GSTT2, GSTM1, GSTM5, GSTM3, MGST3, GSTO1, GSTM4, GSTA4, GSTA3, GSTA5, GSTK1, GSTM2, GSTA1, GSTA2, EPHX1, DHDH, AKR1C2, AKR1C1, AKR1C3, AKR1C4, CYP1A2, AKR7A2, AKR7A3, ALDH3B1, ALDH3A1, ALDH3B2, ALDH1A3, ADHFE1, ADH6, ADH1A, ADH7, ADH1B, ADH5, ADH4, ADH1C, UGT2B10, UGT2A3, UGT2B28, UGT3A1, UGT2B4, UGT1A6, UGT3A2, UGT2B7, UGT2A1, UGT2B15, UGT2B17, UGT2B11, UGT1A5, UGT1A9, UGT1A1, UGT1A8, UGT1A10, UGT1A3, UGT1A7, UGT1A4, CYP2E1, SULT2A1, HSD11B1, CBR1, CBR3, CYP2D6, CYP2A13, CYP2A7, CYP2A6, GSTT2B, SULT1A1, SULT1A2, SULT1A4, SULT1A3, CYP4A22, CYP4A11, CYP4F12, ACP3, ACP5, ACP2, ACP4, ACP1, PXYLP1, ALPL, ACP6, ALPP, ALPG, ALPI